One subsystem of blankName (SysBioChalmers/Yarrowia_Multifactor), a genome-scale metabolic model of Yarrowia lipolytica CLIB122: 151 reactions and 1 gene.

1. raffinose invertase
   raffinose [extracellular] + 73.4131 prot_Q6C2U0 [cytoplasm] -> melibiose [extracellular] + D-fructose [extracellular]
   Genes: YALI0F05192g

Boundary reactions, extracellular, leaves the system: (1-3)-beta-D-glucan; (R)-lactate; (R)-mevalonate; (S)-lactate; 2-isopropylmalate; carbon dioxide; citrate; ethanol; L-glycine; L-alanine; L-arabinitol; L-asparagine; L-aspartate; L-glutamate; L-lysine; L-serine; L-threonine; myo-inositol; palmitate; pyruvate; stearate; succinate; urea.

Boundary reactions, extracellular, closed by default: (R)-carnitine; (R)-pantothenate; (R,R)-2,3-butanediol; (S)-malate; 1-(sn-glycero-3-phospho)-1D-myo-inositol; 1-acylglycerophosphocholine; 2'-deoxyadenosine; 2'-deoxyguanosine; 2'-deoxyinosine; 2'-deoxyuridine; 2-oxoglutarate; 4-aminobenzoate; 5-aminolevulinate; 5-formyltetrahydrofolic acid; 7,8-diaminononanoate; 8-amino-7-oxononanoate; 9H-xanthine; acetaldehyde; acetate; adenine; adenosine 3',5'-bismonophosphate; adenosine; allantoate; allantoin; trehalose; alpha-D-glucosamine 6-phosphate; bicarbonate; biotin; choline; cytidine; cytosine; D-arabinose; D-fructose; D-galactose; D-galacturonate; D-glucitol; D-mannose; D-ribose; D-xylose; decanoate; deoxycytidine; dTTP; episterol; ergosterol; ethanolamine; fecosterol; FMN; folate; formate; fumarate; gamma-aminobutyrate; glutathione disulfide; glutathione; glycerol; glycolaldehyde; glyoxylate; guanine; guanosine; hexadecanal; hypoxanthine; inosine; iron; isoamyl acetate; isoamylol; L-arabinose; L-arginine; L-cysteine; L-glucitol; L-glutamine; L-histidine; L-homoserine; L-isoleucine; L-leucine; L-methionine; L-phenylalanine; L-proline; L-sorbose; L-tryptophan; L-tyrosine; L-valine; lanosterol; laurate; maltose; nicotinate; NMN; octanoate; ornithine; oxaloacetate; palmitoleate; pectin; potassium_K.H; putrescine; pyridoxine; riboflavin; S-adenosyl-L-methionine; S-methyl-L-methionine; sn-glycero-3-phosphocholine; sodium_Na.H; spermidine; spermine; sucrose; sulphite; taurine; TDP; thiamine; TMP; thymidine; uracil; uridine; xanthosine; xylitol; zymosterol; 14-demethyllanosterol; ergosta-5,7,22,24(28)-tetraen-3beta-ol; butyrate; hexanoate; oleate; myristate; raffinose; melibiose.

Boundary reactions, extracellular, both ways: ammonium; H+_p+1; phosphate; sulphate; H2O.

Boundary reactions, extracellular, enters the system: D-glucose; oxygen.

Subsystem: Exchange